Model Exported from COBRA Toolbox (hongzhonglu/yeast_GEM_multi_omics_analysis): Folate biosynthesis
Organism: Saccharomyces cerevisiae S288C
10 reactions and 7 genes.

1. 4-amino-4-deoxychorismate synthase
   chorismate + L-glutamine => 4-amino-4-deoxychorismate + L-glutamate  (cytoplasm)
   Genes: ABZ1 [YNR033W]

2. 4-aminobenzoate synthase
   4-amino-4-deoxychorismate => 4-aminobenzoate + H+ + pyruvate  (cytoplasm)
   Genes: ABZ2 [YMR289W]

3. dihydrofolate synthase
   7,8-dihydropteroate + ATP + L-glutamate => ADP + dihydrofolic acid + H+ + phosphate  (cytoplasm)
   Genes: FOL3 [YMR113W]
   Note: MetaNetX ID curated (PR #220)

4. dihydrofolate reductase
   dihydrofolic acid + H+ + NADPH => NADP(+) + THF  (cytoplasm)
   Genes: DFR1 [YOR236W]

5. dihydrofolate reductase
   dihydrofolic acid + H+ + NADPH => NADP(+) + THF  (cytoplasm)
   Genes: DFR1 [YOR236W]

6. dihydroneopterin aldolase
   7,8-dihydroneopterin => 2-amino-6-(hydroxymethyl)-7,8-dihydropteridin-4-ol + glycolaldehyde  (cytoplasm)
   Genes: FOL1 [YNL256W]

7. dihydropteroate synthase
   2-amino-6-(hydroxymethyl)-7,8-dihydropteridin-4-ol + 4-aminobenzoate => 7,8-dihydropteroate + H2O  (cytoplasm)
   Genes: FOL1 [YNL256W]
   Note: MetaNetX ID curated (PR #220)

8. GTP cyclohydrolase I
   GTP + H2O => 7,8-dihydroneopterin 3'-triphosphate + formate + H+  (cytoplasm)
   Genes: FOL2 [YGR267C]

9. dihydroneopterin triphosphate pyrophosphatase
   7,8-dihydroneopterin 3'-triphosphate + H2O => 7,8-dihydroneopterin 3'-phosphate + diphosphate + H+  (cytoplasm)

10. dihydroneopterin monophosphate dephosphorylase
   7,8-dihydroneopterin 3'-phosphate + H2O => 7,8-dihydroneopterin + phosphate  (cytoplasm)
   Genes: GET3 [YDL100C]
   Note: MetaNetX ID curated (PR #220)